A KEGG organism pathway
Organism: Nicotiana sylvestris (wood tobacco) (Eukaryotes > Plants > Eudicots > Nightshade family) (part 6 of 13)
Genes are placed on KEGG's reference pathway by orthology. The organism may not use every step.

[Reaction sequence 81]
(1) D-Glucose 1-phosphate <=> UDP-glucose. Reaction R00289 (104217975, 104220544, 104233417, 104232978, 104245548), as in step 1 of reaction sequence 49.
(2) UDP-glucose <=> UDP-6-sulfoquinovose. UDP-glucose + Sulfite <=> UDP-6-sulfoquinovose + H2O (R05775, EC 3.13.1.1). Catalysed by UDP-sulfoquinovose synthase: 104248240.
(3) UDP-6-sulfoquinovose + 1,2-Diacyl-sn-glycerol <=> Sulfoquinovosyldiacylglycerol. UDP-6-sulfoquinovose + 1,2-Diacyl-sn-glycerol <=> Sulfoquinovosyldiacylglycerol + UDP (R06867). Catalysed by sulfoquinovosyltransferase: 104230128, 104235470.

[Reaction sequence 82]
(1) UDP-glucose <=> UDP-4-dehydro-6-deoxy-D-glucose. UDP-glucose <=> UDP-4-dehydro-6-deoxy-D-glucose + H2O (R00293, EC 4.2.1.76). Catalysed by UDP-glucose 4,6-dehydratase: 104226119, 104232298, 104249003, 138874592.
(2) UDP-4-dehydro-6-deoxy-D-glucose <=> UDP-4-keto-rhamnose (R08704, EC 1.1.1.-, 5.1.3.-). Catalysed by 3,5-epimerase/4-reductase: 104217794, 104226056.
(3) UDP-4-keto-rhamnose <=> UDP-L-rhamnose. UDP-4-keto-rhamnose + NADPH + H+ <=> UDP-L-rhamnose + NADP+ (R08705, EC 1.1.1.-). Catalysed by 3,5-epimerase/4-reductase: 104217794, 104226056.

[Reaction sequence 83]
(1) myo-Inositol <=> D-Glucuronate. myo-Inositol + Oxygen <=> D-Glucuronate + H2O (R01184, EC 1.13.99.1). Catalysed by inositol oxygenase: 104211358, 104218371, 104225678, 104230695, 104241689.
(2) D-Glucuronate <=> D-Glucuronate 1-phosphate. ATP + D-Glucuronate <=> ADP + D-Glucuronate 1-phosphate (R01476, EC 2.7.1.43). Catalysed by glucuronokinase: 104243697.
(3) D-Glucuronate 1-phosphate <=> UDP-glucuronate. UTP + D-Glucuronate 1-phosphate <=> Diphosphate + UDP-glucuronate (R01381, EC 2.7.7.64). Catalysed by UDP-sugar pyrophosphorylase: 104232978.

[Reaction sequence 84]
(1) N-Acetyl-D-glucosamine <=> N-Acetyl-D-glucosamine 6-phosphate. ATP + N-Acetyl-D-glucosamine <=> ADP + N-Acetyl-D-glucosamine 6-phosphate (R01201, EC 2.7.1.59). Catalysed by N-acetylglucosamine kinase: 104215923, 104230708.
(2) N-Acetyl-D-glucosamine 6-phosphate <=> N-Acetyl-alpha-D-glucosamine 1-phosphate (R08193, EC 5.4.2.3). Catalysed by phosphoacetylglucosamine mutase: 104223132.
(3) N-Acetyl-alpha-D-glucosamine 1-phosphate <=> UDP-N-acetyl-alpha-D-glucosamine. UTP + N-Acetyl-alpha-D-glucosamine 1-phosphate <=> Diphosphate + UDP-N-acetyl-alpha-D-glucosamine (R00416, EC 2.7.7.23). Catalysed by UDP-N-acetylglucosamine/UDP-N-acetylgalactosamine diphosphorylase: 104222819.

[Reaction sequence 85]
(1) Sulfate <=> Adenylyl sulfate. ATP + Sulfate <=> Diphosphate + Adenylyl sulfate (R00529, EC 2.7.7.4). Catalysed by 3'-phosphoadenosine 5'-phosphosulfate synthase: 104213769, 104227790, 104234839.
(2) Adenylyl sulfate <=> Sulfite. AMP + Sulfite + Glutathione disulfide <=> Adenylyl sulfate + 2 Glutathione (R05717, EC 1.8.4.9). Catalysed by adenylyl-sulfate reductase (glutathione): 104218889, 104248308, 104249938.
(3) Sulfite <=> Hydrogen sulfide. Hydrogen sulfide + 6 Oxidized ferredoxin + 3 H2O <=> Sulfite + 6 Reduced ferredoxin + 6 H+ (R00859, EC 1.8.7.1). Catalysed by sulfite reductase (ferredoxin): 104235877.

[Reaction sequence 86]
(1) L-Serine <=> O-Acetyl-L-serine. L-Serine + Acetyl-CoA <=> O-Acetyl-L-serine + CoA (R00586, EC 2.3.1.30). Catalysed by serine O-acetyltransferase: 104213953, 104215631, 104217336, 104239731.
(2) O-Acetyl-L-serine + Hydrogen sulfide <=> L-Cysteine. O-Acetyl-L-serine + Hydrogen sulfide <=> L-Cysteine + Acetate (R00897, EC 2.5.1.47). Catalysed by cysteine synthase: 104219371, 104224385, 104226698, 104232801; L-3-cyanoalanine synthase/ cysteine synthase: 104231967, 104243686.

[Reaction sequence 87]
(1) L-Arginine <=> L-Ornithine. L-Arginine + H2O <=> L-Ornithine + Urea (R00551, EC 3.5.3.1). Catalysed by arginase: 104219302.
(2) L-Ornithine <=> Putrescine. L-Ornithine <=> Putrescine + CO2 (R00670, EC 4.1.1.17). Catalysed by ornithine decarboxylase: 104218529, 104220988, 138886937.

[Reaction sequence 88]
(1) L-Glutamate <=> gamma-L-Glutamyl-L-cysteine. ATP + L-Glutamate + L-Cysteine <=> ADP + Orthophosphate + gamma-L-Glutamyl-L-cysteine (R00894, EC 6.3.2.2). Catalysed by glutamate---cysteine ligase: 104218213.
(2) gamma-L-Glutamyl-L-cysteine <=> Glutathione. ATP + gamma-L-Glutamyl-L-cysteine + Glycine <=> ADP + Orthophosphate + Glutathione (R00497, EC 6.3.2.3). Catalysed by glutathione synthase: 104223795.

[Reaction sequence 89]
(1) Sphingosine <=> Sphingosine 1-phosphate. Sphingosine + ATP <=> Sphingosine 1-phosphate + ADP (R01926, EC 2.7.1.91). Catalysed by sphingosine kinase: 104239972, 104241636.
(2) Sphingosine 1-phosphate <=> Ethanolamine phosphate. Sphingosine 1-phosphate <=> Ethanolamine phosphate + Hexadecenal (R06516, EC 4.1.2.27). Catalysed by sphinganine-1-phosphate aldolase: 104250201.

[Reaction sequence 90]
(1) Homogentisate + all-trans-Nonaprenyl diphosphate <=> 2-Methyl-6-solanyl-1,4-benzoquinol. Homogentisate + all-trans-Nonaprenyl diphosphate <=> 2-Methyl-6-solanyl-1,4-benzoquinol + Diphosphate + CO2 (R08782, EC 2.5.1.117). Catalysed by homogentisate solanesyltransferase: 104244646.
(2) 2-Methyl-6-solanyl-1,4-benzoquinol <=> Plastoquinol-9. S-Adenosyl-L-methionine + 2-Methyl-6-solanyl-1,4-benzoquinol <=> S-Adenosyl-L-homocysteine + Plastoquinol-9 (R10709, EC 2.1.1.295). Catalysed by MPBQ/MSBQ methyltransferase: 104210164, 104242982.

[Reaction sequence 91]
(1) L-Arabinose <=> beta-L-Arabinose 1-phosphate. ATP + L-Arabinose <=> ADP + beta-L-Arabinose 1-phosphate (R01754, EC 2.7.1.46). Catalysed by L-arabinokinase: 104219377, 104236499.
(2) beta-L-Arabinose 1-phosphate <=> UDP-L-arabinose. UTP + beta-L-Arabinose 1-phosphate <=> Diphosphate + UDP-L-arabinose (R03077, EC 2.7.7.64). Catalysed by UDP-sugar pyrophosphorylase: 104232978.

[Reaction sequence 92]
(1) GDP-mannose <=> GDP-4-dehydro-6-deoxy-D-mannose. GDP-mannose <=> GDP-4-dehydro-6-deoxy-D-mannose + H2O (R00888, EC 4.2.1.47). Catalysed by GDPmannose 4,6-dehydratase: 104237202, 104241399.
(2) GDP-4-dehydro-6-deoxy-D-mannose <=> GDP-L-fucose. GDP-L-fucose + NADP+ <=> GDP-4-dehydro-6-deoxy-D-mannose + NADPH + H+ (R05692, EC 1.1.1.271). Catalysed by GDP-L-fucose synthase: 104249288.

[Reaction sequence 93]
(1) L-Fucose <=> L-Fucose 1-phosphate. ATP + L-Fucose <=> ADP + L-Fucose 1-phosphate (R03161, EC 2.7.1.52). Catalysed by fucokinase / fucose-1-phosphate guanylyltransferase: 104228145.
(2) L-Fucose 1-phosphate <=> GDP-L-fucose. GTP + L-Fucose 1-phosphate <=> Diphosphate + GDP-L-fucose (R01951, EC 2.7.7.30). Catalysed by fucokinase / fucose-1-phosphate guanylyltransferase: 104228145.

[Reaction sequence 94 (genes listed for only part of it)]
(1) trans,trans-Farnesyl diphosphate <=> Presqualene diphosphate. 2 trans,trans-Farnesyl diphosphate <=> Diphosphate + Presqualene diphosphate (R00702, EC 2.5.1.21). Catalysed by farnesyl-diphosphate farnesyltransferase: 104211830, 104212796, 104220676, 104248076.
(2) Presqualene diphosphate <=> Squalene. Presqualene diphosphate + NADPH + H+ <=> Diphosphate + Squalene + NADP+ (R02872, EC 2.5.1.21). Catalysed by farnesyl-diphosphate farnesyltransferase: 104211830, 104212796, 104220676, 104248076.
(3) Squalene <=> (S)-2,3-Epoxysqualene. Squalene + Oxygen + [Reduced NADPH---hemoprotein reductase] <=> (S)-2,3-Epoxysqualene + [Oxidized NADPH---hemoprotein reductase] + H2O (R02874, EC 1.14.14.17). Catalysed by squalene monooxygenase: 104211864, 104224029, 104232898.
(4) (S)-2,3-Epoxysqualene <=> Lanosterol. Reaction R03199. No gene is listed for this step.
(5) Lanosterol <=> 4,4-Dimethyl-5alpha-cholesta-8,14,24-trien-3beta-ol. Lanosterol + 3 [Reduced NADPH---hemoprotein reductase] + 3 Oxygen <=> 4,4-Dimethyl-5alpha-cholesta-8,14,24-trien-3beta-ol + Formate + 3 [Oxidized NADPH---hemoprotein reductase] + 4 H2O (R05640, EC 1.14.14.154). Catalysed by sterol 14alpha-demethylase: 104231276.
(6) 4,4-Dimethyl-5alpha-cholesta-8,14,24-trien-3beta-ol <=> 14-Demethyllanosterol. 14-Demethyllanosterol + NADP+ <=> 4,4-Dimethyl-5alpha-cholesta-8,14,24-trien-3beta-ol + NADPH + H+ (R05639, EC 1.3.1.70). Catalysed by Delta14-sterol reductase: 104215944.
(7) 14-Demethyllanosterol <=> 4alpha-Methylzymosterol-4-carboxylate. Reaction R07509. No gene is listed for this step.
(8) 4alpha-Methylzymosterol-4-carboxylate <=> 3-Keto-4-methylzymosterol. Reaction R07494. No gene is listed for this step.
(9) 3-Keto-4-methylzymosterol <=> 4alpha-Methylzymosterol. Reaction R07495. No gene is listed for this step.
(10) 4alpha-Methylzymosterol <=> 4alpha-Carboxy-5alpha-cholesta-8,24-dien-3beta-ol. Reaction R12403. No gene is listed for this step.
(11) 4alpha-Carboxy-5alpha-cholesta-8,24-dien-3beta-ol <=> Zymosterone. Reaction R12404. No gene is listed for this step.
(12) Zymosterone <=> Zymosterol. Reaction R12405. No gene is listed for this step.
(13) Zymosterol <=> 5alpha-Cholest-8-en-3beta-ol. Zymosterol + NADPH + H+ <=> 5alpha-Cholest-8-en-3beta-ol + NADP+ (R07498, EC 1.3.1.72). Catalysed by Delta24-sterol reductase: 104224267, 104225586, 104247240.
(14) 5alpha-Cholest-8-en-3beta-ol <=> Lathosterol. Lathosterol <=> 5alpha-Cholest-8-en-3beta-ol (R03353, EC 5.3.3.5). Catalysed by cholestenol Delta-isomerase: 104234035.
(15) Lathosterol <=> 7-Dehydrocholesterol. Lathosterol + 2 Ferrocytochrome b5 + Oxygen + 2 H+ <=> 7-Dehydrocholesterol + 2 Ferricytochrome b5 + 2 H2O (R07215, EC 1.14.19.20). Catalysed by Delta7-sterol 5-desaturase: 104230596, 104235251.
(16) 7-Dehydrocholesterol <=> Cholesterol. Cholesterol + NAD+ <=> 7-Dehydrocholesterol + NADH + H+ (R01451, EC 1.3.1.21). Catalysed by 7-dehydrocholesterol reductase: 104249643. Alternatively: Cholesterol + NADP+ <=> 7-Dehydrocholesterol + NADPH + H+ (R01456, EC 1.3.1.21). Catalysed by 7-dehydrocholesterol reductase: 104249643.

[Reaction sequence 95]
(1) 1-Phosphatidyl-D-myo-inositol <=> (GlcNAc)1 (Ino-P)1. UDP-N-acetyl-D-glucosamine + 1-Phosphatidyl-D-myo-inositol <=> UDP + G00143 (R05916, EC 2.4.1.198). Catalysed by phosphatidylinositol N-acetylglucosaminyltransferase subunit A: 104226862; phosphatidylinositol N-acetylglucosaminyltransferase subunit H: 104227835; phosphatidylinositol N-acetylglucosaminyltransferase subunit C: 104229982, 104240688; phosphatidylinositol N-acetylglucosaminyltransferase subunit Q: 104249603; phosphatidylinositol N-acetylglucosaminyltransferase subunit P: 104245079; dolichol phosphate-mannose biosynthesis regulatory protein: 104234886, 104237304.
(2) (GlcNAc)1 (Ino-P)1 <=> (GlcN)1 (Ino-P)1. G00143 + H2O <=> G00144 + Acetate (R05917, EC 3.5.1.89). Catalysed by N-acetylglucosaminylphosphatidylinositol deacetylase: 104210665.
(3) (GlcN)1 (Ino-P)1 <=> (GlcN)1 (Ino(acyl)-P)1. G00144 + Palmitoyl-CoA <=> G00145 + CoA (R05918, EC 2.3.-.-). Catalysed by glucosaminylphosphatidylinositol acyltransferase: 104210844, 104233608.
(4) (GlcN)1 (Ino(acyl)-P)1 <=> (GlcN)1 (Ino(acyl)-P)1 (Man)1. Dolichyl phosphate D-mannose + G00145 <=> Dolichyl phosphate + G00146 (R05919, EC 2.4.1.-). Catalysed by GPI mannosyltransferase 1 subunit M: 104228528; GPI mannosyltransferase 1 subunit X: 104210668, 104218857, 104243937.
(5) (GlcN)1 (Ino(acyl)-P)1 (Man)1 <=> (GlcN)1 (Ino(acyl)-P)1 (Man)2. G00146 + Dolichyl phosphate D-mannose <=> G13128 + Dolichyl phosphate (R12350, EC 2.4.1.-). Catalysed by GPI mannosyltransferase 2: 104214412.
(6) (GlcN)1 (Ino(acyl)-P)1 (Man)2 <=> (GlcN)1 (Ino(acyl)-P)1 (Man)2 (EtN)1 (P)1. G13128 + Phosphatidylethanolamine <=> G00148 + 1,2-Diacyl-sn-glycerol (R12351, EC 2.7.-.-). Catalysed by GPI ethanolamine phosphate transferase 1: 104224094.
(7) (GlcN)1 (Ino(acyl)-P)1 (Man)2 (EtN)1 (P)1 <=> (GlcN)1 (Ino(acyl)-P)1 (Man)3 (EtN)1 (P)1. Dolichyl phosphate D-mannose + G00148 <=> Dolichyl phosphate + G00149 (R05922, EC 2.4.1.-). Catalysed by GPI mannosyltransferase 3: 104229693.
(8) (GlcN)1 (Ino(acyl)-P)1 (Man)3 (EtN)1 (P)1 <=> (GlcN)1 (Ino(acyl)-P)1 (Man)3 (EtN)2 (P)2. Phosphatidylethanolamine + G00149 <=> 1,2-Diacyl-sn-glycerol + G13044 (R08107, EC 2.7.-.-). Catalysed by GPI ethanolamine phosphate transferase 2/3 subunit F: 104232366; GPI ethanolamine phosphate transferase 3 subunit O: 104235656.
(9) (GlcN)1 (Ino(acyl)-P)1 (Man)3 (EtN)2 (P)2 <=> (GlcN)1 (Ino(acyl)-P)1 (Man)3 (EtN)3 (P)3. Phosphatidylethanolamine + G13044 <=> 1,2-Diacyl-sn-glycerol + G13152 (R12702, EC 2.7.-.-). Catalysed by GPI ethanolamine phosphate transferase 2/3 subunit F: 104232366; ethanolamine phosphate transferase 2 subunit G: 104220579.

[Reaction sequence 96 (genes listed for only part of it)]
(1) Malonyl-[acyl-carrier protein] <=> Malonyl-[acp] methyl ester. Reaction R09543. No gene is listed for this step.
(2) Malonyl-[acp] methyl ester <=> 3-Ketoglutaryl-[acp] methyl ester. Malonyl-[acp] methyl ester + Malonyl-[acyl-carrier protein] <=> 3-Ketoglutaryl-[acp] methyl ester + CO2 + Acyl-carrier protein (R10115, EC 2.3.1.179). Catalysed by 3-oxoacyl-[acyl-carrier-protein] synthase II: 104215046, 104218880, 104222201, 104233908, 104246986, 104248628.
(3) 3-Ketoglutaryl-[acp] methyl ester <=> 3-Hydroxyglutaryl-[acp] methyl ester. 3-Ketoglutaryl-[acp] methyl ester + NADPH + H+ <=> 3-Hydroxyglutaryl-[acp] methyl ester + NADP+ (R10116, EC 1.1.1.100). Catalysed by 3-oxoacyl-[acyl-carrier protein] reductase: 104211558, 104222811, 104228153, 104239160, 104245239.
(4) 3-Hydroxyglutaryl-[acp] methyl ester <=> Enoylglutaryl-[acp] methyl ester. 3-Hydroxyglutaryl-[acp] methyl ester <=> Enoylglutaryl-[acp] methyl ester + H2O (R10117, EC 4.2.1.59). Catalysed by 3-hydroxyacyl-[acyl-carrier-protein] dehydratase: 104211388, 104221519.
(5) Enoylglutaryl-[acp] methyl ester <=> Glutaryl-[acp] methyl ester. Enoylglutaryl-[acp] methyl ester + NADPH + H+ <=> Glutaryl-[acp] methyl ester + NADP+ (R10118, EC 1.3.1.10). Catalysed by enoyl-[acyl-carrier protein] reductase I: 104218384, 104238749, 104248523.
(6) Glutaryl-[acp] methyl ester <=> 3-Ketopimeloyl-[acp] methyl ester. Glutaryl-[acp] methyl ester + Malonyl-[acyl-carrier protein] <=> 3-Ketopimeloyl-[acp] methyl ester + CO2 + Acyl-carrier protein (R10119, EC 2.3.1.179). Catalysed by 3-oxoacyl-[acyl-carrier-protein] synthase II: 104215046, 104218880, 104222201, 104233908, 104246986, 104248628.
(7) 3-Ketopimeloyl-[acp] methyl ester <=> 3-Hydroxypimeloyl-[acp] methyl ester. 3-Ketopimeloyl-[acp] methyl ester + NADPH + H+ <=> 3-Hydroxypimeloyl-[acp] methyl ester + NADP+ (R10120, EC 1.1.1.100). Catalysed by 3-oxoacyl-[acyl-carrier protein] reductase: 104211558, 104222811, 104228153, 104239160, 104245239.
(8) 3-Hydroxypimeloyl-[acp] methyl ester <=> Enoylpimeloyl-[acp] methyl ester. 3-Hydroxypimeloyl-[acp] methyl ester <=> Enoylpimeloyl-[acp] methyl ester + H2O (R10121, EC 4.2.1.59). Catalysed by 3-hydroxyacyl-[acyl-carrier-protein] dehydratase: 104211388, 104221519.
(9) Enoylpimeloyl-[acp] methyl ester <=> Pimeloyl-[acyl-carrier protein] methyl ester. Enoylpimeloyl-[acp] methyl ester + NADPH + H+ <=> Pimeloyl-[acyl-carrier protein] methyl ester + NADP+ (R10122, EC 1.3.1.10). Catalysed by enoyl-[acyl-carrier protein] reductase I: 104218384, 104238749, 104248523.
(10) Pimeloyl-[acyl-carrier protein] methyl ester <=> Pimeloyl-[acyl-carrier protein]. Reaction R09725. No gene is listed for this step.

[Reaction sequence 97 (genes listed for only part of it)]
(1) L-Glutamyl-tRNA(Glu) <=> (S)-4-Amino-5-oxopentanoate. Reaction R04109 (104223219, 104241411, 104241603), as in step 2 of reaction sequence 19.
(2) (S)-4-Amino-5-oxopentanoate <=> 5-Aminolevulinate. Reaction R02272 (104237424), as in step 3 of reaction sequence 19.
(3) 5-Aminolevulinate <=> Porphobilinogen. Reaction R00036 (104235927), as in step 4 of reaction sequence 19.
(4) Porphobilinogen <=> Hydroxymethylbilane. Reaction R00084 (104218424, 104239258), as in step 5 of reaction sequence 19.
(5) Hydroxymethylbilane <=> Uroporphyrinogen III. Reaction R03165 (104226722), as in step 6 of reaction sequence 19.
(6) Uroporphyrinogen III <=> Coproporphyrinogen III. Reaction R03197 (104220438, 104220900, 104225045), as in step 7 of reaction sequence 19.
(7) Coproporphyrinogen III <=> Coproporphyrin III. Coproporphyrinogen III + 3 Oxygen <=> Coproporphyrin III + 3 Hydrogen peroxide (R04178, EC 1.3.3.15). Catalysed by protoporphyrinogen/coproporphyrinogen III oxidase: 104215588, 104239350.
(8) Coproporphyrin III <=> Fe-coproporphyrin III. Fe-coproporphyrin III + 2 H+ <=> Coproporphyrin III + Fe2+ (R11329, EC 4.99.1.9). Catalysed by protoporphyrin/coproporphyrin ferrochelatase: 104210835, 104232603.
(9) Fe-coproporphyrin III <=> Heme. Reaction R11522. No gene is listed for this step.

[Reaction sequence 98 (genes listed for only part of it)]
(1) UDP-N-acetyl-alpha-D-glucosamine <=> UDP-3-O-(3-hydroxytetradecanoyl)-N-acetylglucosamine. (3R)-3-Hydroxytetradecanoyl-[acyl-carrier protein] + UDP-N-acetyl-alpha-D-glucosamine <=> Acyl-carrier protein + UDP-3-O-(3-hydroxytetradecanoyl)-N-acetylglucosamine (R04567, EC 2.3.1.129). Catalysed by UDP-N-acetylglucosamine acyltransferase: 104215630.
(2) UDP-3-O-(3-hydroxytetradecanoyl)-N-acetylglucosamine <=> UDP-3-O-(3-hydroxytetradecanoyl)-D-glucosamine. UDP-3-O-(3-hydroxytetradecanoyl)-N-acetylglucosamine + H2O <=> UDP-3-O-(3-hydroxytetradecanoyl)-D-glucosamine + Acetate (R04587, EC 3.5.1.108). Catalysed by UDP-3-O-[3-hydroxymyristoyl] N-acetylglucosamine deacetylase: 104225381, 104249557.
(3) UDP-3-O-(3-hydroxytetradecanoyl)-D-glucosamine <=> UDP-2,3-bis(3-hydroxytetradecanoyl)glucosamine. UDP-3-O-(3-hydroxytetradecanoyl)-D-glucosamine + (3R)-3-Hydroxytetradecanoyl-[acyl-carrier protein] <=> UDP-2,3-bis(3-hydroxytetradecanoyl)glucosamine + Acyl-carrier protein (R04550, EC 2.3.1.191). Catalysed by UDP-3-O-[3-hydroxymyristoyl] glucosamine N-acyltransferase: 104226975.
(4) UDP-2,3-bis(3-hydroxytetradecanoyl)glucosamine <=> Lipid X. Reaction R04549. No gene is listed for this step.
(5) UDP-2,3-bis(3-hydroxytetradecanoyl)glucosamine + Lipid X <=> Lipid A disaccharide. UDP-2,3-bis(3-hydroxytetradecanoyl)glucosamine + Lipid X <=> UDP + Lipid A disaccharide (R04606, EC 2.4.1.182). Catalysed by lipid-A-disaccharide synthase: 104230103, 104237400.
(6) Lipid A disaccharide <=> 2,3,2'3'-Tetrakis(3-hydroxytetradecanoyl)-D-glucosaminyl-1,6-beta-D-glucosamine 1,4'-bisphosphate. ATP + Lipid A disaccharide <=> ADP + 2,3,2'3'-Tetrakis(3-hydroxytetradecanoyl)-D-glucosaminyl-1,6-beta-D-glucosamine 1,4'-bisphosphate (R04657, EC 2.7.1.130). Catalysed by tetraacyldisaccharide 4'-kinase: 104215422.
(7) 2,3,2'3'-Tetrakis(3-hydroxytetradecanoyl)-D-glucosaminyl-1,6-beta-D-glucosamine 1,4'-bisphosphate <=> 3-Deoxy-D-manno-octulosonyl-lipid IV(A). 2,3,2'3'-Tetrakis(3-hydroxytetradecanoyl)-D-glucosaminyl-1,6-beta-D-glucosamine 1,4'-bisphosphate + CMP-3-deoxy-D-manno-octulosonate <=> 3-Deoxy-D-manno-octulosonyl-lipid IV(A) + CMP (R04658, EC 2.4.99.12). Catalysed by 3-deoxy-D-manno-octulosonic-acid transferase: 104210689.
(8) 3-Deoxy-D-manno-octulosonyl-lipid IV(A) <=> KDO2-lipid IVA. 3-Deoxy-D-manno-octulosonyl-lipid IV(A) + CMP-3-deoxy-D-manno-octulosonate <=> KDO2-lipid IVA + CMP (R05074, EC 2.4.99.13). Catalysed by 3-deoxy-D-manno-octulosonic-acid transferase: 104210689.
(9) KDO2-lipid IVA <=> Lauroyl-KDO2-lipid IV(A). Reaction R05146. No gene is listed for this step.
(10) Lauroyl-KDO2-lipid IV(A) <=> KDO2-lipid A. Reaction R05075. No gene is listed for this step.

[Reaction sequence 99 (genes listed for only part of it)]
(1) L-Glutamyl-tRNA(Glu) <=> (S)-4-Amino-5-oxopentanoate. Reaction R04109 (104223219, 104241411, 104241603), as in step 2 of reaction sequence 19.
(2) (S)-4-Amino-5-oxopentanoate <=> 5-Aminolevulinate. Reaction R02272 (104237424), as in step 3 of reaction sequence 19.
(3) 5-Aminolevulinate <=> Porphobilinogen. Reaction R00036 (104235927), as in step 4 of reaction sequence 19.
(4) Porphobilinogen <=> Hydroxymethylbilane. Reaction R00084 (104218424, 104239258), as in step 5 of reaction sequence 19.
(5) Hydroxymethylbilane <=> Uroporphyrinogen III. Reaction R03165 (104226722), as in step 6 of reaction sequence 19.
(6) Uroporphyrinogen III <=> Precorrin 2. 2 S-Adenosyl-L-methionine + Uroporphyrinogen III <=> 2 S-Adenosyl-L-homocysteine + Precorrin 2 (R03194, EC 2.1.1.107). Catalysed by uroporphyrin-III C-methyltransferase: 104227843.
(7) Precorrin 2 <=> Sirohydrochlorin. Reaction R03947. No gene is listed for this step.
(8) Sirohydrochlorin <=> Siroheme. Siroheme + 2 H+ <=> Fe2+ + Sirohydrochlorin (R02864, EC 4.99.1.4). Catalysed by sirohydrochlorin ferrochelatase: 104234139.

[Reaction sequence 100 (genes listed for only part of it)]
(1) AMP <=> IMP. AMP + H2O <=> IMP + Ammonia (R00181, EC 3.5.4.6). Catalysed by AMP deaminase: 104210522, 104222754.
(2) IMP <=> Inosine. IMP + H2O <=> Inosine + Orthophosphate (R01126, EC 3.1.3.5). Catalysed by 5'/3'-nucleotidase: 104231414, 104237876, 104242507, 104244504.
(3) From the substrate of step 1: AMP <=> Adenosine. AMP + H2O <=> Adenosine + Orthophosphate (R00183, EC 3.1.3.5). Catalysed by 5'/3'-nucleotidase: 104231414, 104237876, 104242507, 104244504.
(4) Adenosine <=> Inosine. Reaction R01560. No gene is listed for this step.
(5) Inosine <=> Hypoxanthine. Reaction R01863. No gene is listed for this step.
(6) Hypoxanthine <=> Xanthine. Hypoxanthine + NAD+ + H2O <=> Xanthine + NADH + H+ (R01768, EC 1.17.1.4). Catalysed by xanthine dehydrogenase/oxidase: 104224061. Alternatively: Hypoxanthine + Oxygen + H2O <=> Xanthine + Hydrogen peroxide (R01769, EC 1.17.3.2). Catalysed by xanthine dehydrogenase/oxidase: 104224061.
(7) Xanthine <=> Urate. Xanthine + NAD+ + H2O <=> Urate + NADH + H+ (R02103, EC 1.17.1.4). Catalysed by xanthine dehydrogenase/oxidase: 104224061. Alternatively: Xanthine + H2O + Oxygen <=> Urate + Hydrogen peroxide (R02107, EC 1.17.3.2). Catalysed by xanthine dehydrogenase/oxidase: 104224061.

[Reaction sequence 101 (genes listed for only part of it)]
(1) 4-Hydroxybenzoate + all-trans-Polyprenyl diphosphate <=> 4-Hydroxy-3-polyprenylbenzoate. all-trans-Polyprenyl diphosphate + 4-Hydroxybenzoate <=> 4-Hydroxy-3-polyprenylbenzoate + Diphosphate (R05000, EC 2.5.1.39). Catalysed by 4-hydroxybenzoate polyprenyltransferase: 104241583.
(2) 4-Hydroxy-3-polyprenylbenzoate <=> 3,4-Dihydroxy-5-polyprenylbenzoate. 4-Hydroxy-3-polyprenylbenzoate + 2 Reduced [2Fe-2S] ferredoxin + Oxygen + 2 H+ <=> 3,4-Dihydroxy-5-polyprenylbenzoate + 2 Oxidized [2Fe-2S] ferredoxin + H2O (R08770, EC 1.14.15.45). Catalysed by 4-hydroxy-3-polyprenylbenzoate 5-hydroxylase / 2-methoxy-6-polyprenylphenol 4-hydroxylase: 104240762.
(3) 3,4-Dihydroxy-5-polyprenylbenzoate <=> 3-Methoxy-4-hydroxy-5-polyprenylbenzoate. 3,4-Dihydroxy-5-polyprenylbenzoate + S-Adenosyl-L-methionine <=> 3-Methoxy-4-hydroxy-5-polyprenylbenzoate + S-Adenosyl-L-homocysteine (R08771, EC 2.1.1.114). Catalysed by polyprenyldihydroxybenzoate methyltransferase / 3-demethylubiquinol 3-O-methyltransferase: 104217617.
(4) 3-Methoxy-4-hydroxy-5-polyprenylbenzoate <=> 2-Polyprenyl-6-methoxyphenol. 3-Methoxy-4-hydroxy-5-polyprenylbenzoate <=> 2-Polyprenyl-6-methoxyphenol + CO2 (R08772, EC 4.1.1.130). Catalysed by 4-hydroxy-3-methoxy-5-polyprenylbenzoate decarboxylase: 104224618, 104246114.
(5) 2-Polyprenyl-6-methoxyphenol <=> 2-Methoxy-6-all-trans-polyprenyl-1,4-benzoquinol. 2-Polyprenyl-6-methoxyphenol + 2 Reduced [2Fe-2S] ferredoxin + Oxygen + 2 H+ <=> 2-Methoxy-6-all-trans-polyprenyl-1,4-benzoquinol + 2 Oxidized [2Fe-2S] ferredoxin + H2O (R13426, EC 1.14.15.46). Catalysed by 4-hydroxy-3-polyprenylbenzoate 5-hydroxylase / 2-methoxy-6-polyprenylphenol 4-hydroxylase: 104240762.
(6) 2-Methoxy-6-all-trans-polyprenyl-1,4-benzoquinol <=> 5-Methoxy-2-methyl-3-(all-trans-polyprenyl)benzene-1,4-diol. S-Adenosyl-L-methionine + 2-Methoxy-6-all-trans-polyprenyl-1,4-benzoquinol <=> S-Adenosyl-L-homocysteine + 5-Methoxy-2-methyl-3-(all-trans-polyprenyl)benzene-1,4-diol (R09737, EC 2.1.1.201). Catalysed by 2-methoxy-6-polyprenyl-1,4-benzoquinol methylase: 104236863.
(7) 5-Methoxy-2-methyl-3-(all-trans-polyprenyl)benzene-1,4-diol => 2-Polyprenyl-3-methyl-6-methoxy-1,4-benzoquinone. Reaction R13456. No gene is listed for this step.
(8) 2-Polyprenyl-3-methyl-6-methoxy-1,4-benzoquinone <=> 2-Polyprenyl-3-methyl-5-hydroxy-6-methoxy-1,4-benzoquinone. Reaction R13408. No gene is listed for this step.
(9) 2-Polyprenyl-3-methyl-5-hydroxy-6-methoxy-1,4-benzoquinone <=> Ubiquinone. 2-Polyprenyl-3-methyl-5-hydroxy-6-methoxy-1,4-benzoquinone + S-Adenosyl-L-methionine <=> Ubiquinone + S-Adenosyl-L-homocysteine (R08781, EC 2.1.1.64). Catalysed by polyprenyldihydroxybenzoate methyltransferase / 3-demethylubiquinol 3-O-methyltransferase: 104217617.

[Reaction sequence 102]
(1) Propanoyl-CoA <=> Propenoyl-CoA. Propanoyl-CoA + Oxygen <=> Propenoyl-CoA + Hydrogen peroxide (R12356, EC 1.3.3.6). Catalysed by acyl-CoA oxidase: 104228749, 104232031, 104233747, 104238925, 104247754.
(2) Propenoyl-CoA <=> 3-Hydroxypropionyl-CoA. 3-Hydroxypropionyl-CoA <=> Propenoyl-CoA + H2O (R03045, EC 4.2.1.17). Catalysed by enoyl-CoA hydratase: 104216994.
(3) 3-Hydroxypropionyl-CoA <=> 3-Hydroxypropanoate. 3-Hydroxypropanoate + CoA <=> 3-Hydroxypropionyl-CoA + H2O (R03158, EC 3.1.2.4). Catalysed by 3-hydroxyisobutyryl-CoA hydrolase: 104210770, 104214193, 104215922, 104224080, 104234572, 104241158, 104241159, 104241580, 104243564, 104245917.
(4) 3-Hydroxypropanoate <=> 3-Oxopropanoate. 3-Hydroxypropanoate + NAD+ <=> 3-Oxopropanoate + NADH + H+ (R01608, EC 1.1.1.59). Catalysed by 3-hydroxyisobutyrate/3-hydroxypropionate dehydrogenase: 104211935.
(5) 3-Oxopropanoate <=> Acetyl-CoA. 3-Oxopropanoate + CoA + NAD+ <=> Acetyl-CoA + CO2 + NADH + H+ (R00705, EC 1.2.1.18, 1.2.1.27). Catalysed by malonate-semialdehyde dehydrogenase (acetylating) / methylmalonate-semialdehyde dehydrogenase: 104230654. Alternatively: 3-Oxopropanoate + CoA + NADP+ <=> Acetyl-CoA + CO2 + NADPH + H+ (R00706, EC 1.2.1.18). Catalysed by malonate-semialdehyde dehydrogenase (acetylating) / methylmalonate-semialdehyde dehydrogenase: 104230654.

[Reaction sequence 103 (genes listed for only part of it)]
(1) Xanthine <=> Urate. Reaction R02103 (104224061), as in step 7 of reaction sequence 100. Alternatively: Reaction R02107 (104224061), as in step 7 of reaction sequence 100.
(2) Urate <=> 5-Hydroxyisourate. Urate + Oxygen + H2O <=> 5-Hydroxyisourate + Hydrogen peroxide (R02106, EC 1.7.3.3). Catalysed by urate oxidase: 104211356.
(3) 5-Hydroxyisourate <=> 5-Hydroxy-2-oxo-4-ureido-2,5-dihydro-1H-imidazole-5-carboxylate. 5-Hydroxyisourate + H2O <=> 5-Hydroxy-2-oxo-4-ureido-2,5-dihydro-1H-imidazole-5-carboxylate (R06601, EC 3.5.2.17). Catalysed by 5-hydroxyisourate hydrolase / 2-oxo-4-hydroxy-4-carboxy-5-ureidoimidazoline decarboxylase: 104241157.
(4) 5-Hydroxy-2-oxo-4-ureido-2,5-dihydro-1H-imidazole-5-carboxylate <=> (S)-Allantoin. 5-Hydroxy-2-oxo-4-ureido-2,5-dihydro-1H-imidazole-5-carboxylate <=> (S)-Allantoin + CO2 (R06604, EC 4.1.1.97). Catalysed by 5-hydroxyisourate hydrolase / 2-oxo-4-hydroxy-4-carboxy-5-ureidoimidazoline decarboxylase: 104241157.
(5) (S)-Allantoin <=> Allantoate. (S)-Allantoin + H2O <=> Allantoate (R02425, EC 3.5.2.5). Catalysed by allantoinase: 104214902.
(6) Allantoate <=> Urea. Reaction R02422. No gene is listed for this step.

[Reaction sequence 104 (genes listed for only part of it)]
(1) Ammonia <=> L-Glutamine. ATP + L-Glutamate + Ammonia <=> ADP + Orthophosphate + L-Glutamine (R00253, EC 6.3.1.2). Catalysed by glutamine synthetase: 104222867, 104223804, 104234161, 104246795.
(2) L-Glutamine <=> Carbamoyl phosphate. 2 ATP + L-Glutamine + HCO3- + H2O <=> 2 ADP + Orthophosphate + L-Glutamate + Carbamoyl phosphate (R00575, EC 6.3.5.5). Catalysed by carbamoyl-phosphate synthase large subunit: 104211166; carbamoyl-phosphate synthase small subunit: 104240792.
(3) Carbamoyl phosphate <=> L-Citrulline. Reaction R01398 (104211694, 104239786), as in step 1 of reaction sequence 79.
(4) L-Citrulline <=> N-(L-Arginino)succinate. Reaction R01954 (104221286), as in step 2 of reaction sequence 79.
(5) N-(L-Arginino)succinate <=> L-Arginine. Reaction R01086 (104242916), as in step 3 of reaction sequence 79.
(6) L-Arginine <=> CO2 + Ammonia. Reaction R13308. No gene is listed for this step.

[Reaction sequence 105 (genes listed for only part of it)]
(1) D-Glucose 1-phosphate <=> UDP-glucose. Reaction R00289 (104217975, 104220544, 104233417, 104232978, 104245548), as in step 1 of reaction sequence 49.
(2) UDP-glucose <=> UDP-glucuronate. Reaction R00286 (104210395, 104217309, 104241122, 104246036), as in step 1 of reaction sequence 80.
(3) UDP-glucuronate <=> beta-D-Glucuronoside. Reaction R01383. No gene is listed for this step.
(4) beta-D-Glucuronoside <=> D-Glucuronate. Reaction R01478. No gene is listed for this step.
(5) D-Glucuronate <=> L-Gulonate. L-Gulonate + NADP+ <=> D-Glucuronate + NADPH + H+ (R01481, EC 1.1.1.2). Catalysed by alcohol dehydrogenase (NADP+): 104224856, 104238810.
(6) L-Gulonate <=> L-Gulono-1,4-lactone. Reaction R02933. No gene is listed for this step.
(7) L-Gulono-1,4-lactone => Ascorbate. L-Gulono-1,4-lactone + Oxygen <=> L-xylo-Hexulonolactone + Hydrogen peroxide (R03184, EC 1.1.3.8). Catalysed by L-gulonolactone oxidase: 104213025, 104234660, 104245144. Then: Ascorbate <=> L-xylo-Hexulonolactone (R00647). Non-enzymatic. Alternatively: L-Gulono-1,4-lactone + Oxygen <=> Ascorbate + Hydrogen peroxide (R10053, EC 1.1.3.8). Catalysed by L-gulonolactone oxidase: 104213025, 104234660, 104245144.

[Reaction sequence 106 (genes listed for only part of it)]
(1) L-Valine <=> 3-Methyl-2-oxobutanoic acid. Reaction R01214 (104211981, 104214635, 104223526, 104226109, 104246287, 104246445, 104247520), as in step 5 of reaction sequence 12.
(2) 3-Methyl-2-oxobutanoic acid <=> 2-Dehydropantoate. 5,10-Methylenetetrahydrofolate + 3-Methyl-2-oxobutanoic acid + H2O <=> Tetrahydrofolate + 2-Dehydropantoate (R01226, EC 2.1.2.11). Catalysed by 3-methyl-2-oxobutanoate hydroxymethyltransferase: 104232962.
(3) 2-Dehydropantoate <=> (R)-Pantoate. Reaction R02472. No gene is listed for this step.
(4) New starting compound: L-Aspartate <=> beta-Alanine. L-Aspartate <=> beta-Alanine + CO2 (R00489, EC 4.1.1.15). Catalysed by glutamate decarboxylase: 104213611, 104217976, 104227020, 104229813.
(5) (R)-Pantoate + beta-Alanine <=> Pantothenate. ATP + (R)-Pantoate + beta-Alanine <=> AMP + Diphosphate + Pantothenate (R02473, EC 6.3.2.1). Catalysed by pantoate--beta-alanine ligase: 104226720.

[Reaction sequence 107]
(1) (6Z,9Z,12Z,15Z,18Z,21Z)-Tetracosahexaenoyl-CoA => (2E,6Z,9Z,12Z,15Z,18Z,21Z)-Tetracosaheptaenoyl-CoA. (6Z,9Z,12Z,15Z,18Z,21Z)-Tetracosahexaenoyl-CoA + Oxygen <=> (2E,6Z,9Z,12Z,15Z,18Z,21Z)-Tetracosaheptaenoyl-CoA + Hydrogen peroxide (R07934, EC 1.3.3.6). Catalysed by acyl-CoA oxidase: 104228749, 104232031, 104233747, 104238925, 104247754.

This pathway is Metabolic pathways - Nicotiana sylvestris (wood tobacco).
KEGG pathway nsy01100
